One subsystem of FNEF8-bin_25_2 (celawson87/reverseEcology), a genome-scale metabolic model of an organism or community that the file does not name: 10 reactions and 8 genes.
The model file names no subsystems; reactions are grouped by the subsystem or pathway that their identifiers have in BiGG, VMH, KEGG or MetaCyc, so a group may be only a fragment of its pathway.

1. 5-methyltetrahydrofolate:NADP+ oxidoreductase, EC 1.5.1.20
   NADP + 5-Methyltetrahydrofolate ⇌ NADPH + H+ + 5-10-Methylenetetrahydrofolate  (cytosol)
   Genes: FNEF8-bin_25_2_._CDS_._5546

2. 5,10-methylenetetrahydrofolate:NADP+ oxidoreductase, EC 1.5.1.5
   NADP + 5-10-Methylenetetrahydrofolate ⇌ NADPH + 5-10-Methenyltetrahydrofolate  (cytosol)
   Genes: FNEF8-bin_25_2_._CDS_._7654 and FNEF8-bin_25_2_._CDS_._7654

3. 5,10-Methenyltetrahydrofolate 5-hydrolase(decyclizing), EC 3.5.4.9
   H2O + 5-10-Methenyltetrahydrofolate ⇌ H+ + 10-Formyltetrahydrofolate  (cytosol)
   Genes: FNEF8-bin_25_2_._CDS_._7654 and FNEF8-bin_25_2_._CDS_._7654

4. rxn03005, EC 2.1.2.2
   2 H+ + Tetrahydrofolate + N-Formyl-GAR ⇌ H2O + 5-10-Methenyltetrahydrofolate + GAR  (cytosol)
   Genes: FNEF8-bin_25_2_._CDS_._8768

5. S Aminomethyldihydrolipoylprotein 6S tetrahydrofolate aminomethyltransferase ammonia forming, EC 2.1.2.10
   H2O + 5-10-Methenyltetrahydrofolate ⇌ H+ + 5-Formyltetrahydrofolate  (cytosol)
   Genes: FNEF8-bin_25_2_._CDS_._8768

6. 5-Formyltetrahydrofolate:L-glutamate N-formiminotransferase, EC 2.1.2.5
   L-Glutamate + 5-Formyltetrahydrofolate ⇌ H+ + Tetrahydrofolate + N-Formyl-L-glutamate  (cytosol)
   Genes: FNEF8-bin_25_2_._CDS_._1814

7. 5,6,7,8-Tetrahydrofolate:NADP+ oxidoreductase, EC 1.5.1.3
   NADP + Tetrahydrofolate ⇌ NADPH + H+ + Dihydrofolate  (cytosol)
   Genes: FNEF8-bin_25_2_._CDS_._6792 or FNEF8-bin_25_2_._CDS_._6599 or FNEF8-bin_25_2_._CDS_._7031

8. Dihydrofolate:NADP+ oxidoreductase, EC 1.5.1.3
   NADP + Dihydrofolate ⇌ NADPH + H+ + Folate  (cytosol)
   Genes: FNEF8-bin_25_2_._CDS_._7031 or FNEF8-bin_25_2_._CDS_._6599 or FNEF8-bin_25_2_._CDS_._6792

9. 5-Formyltetrahydrofolate cyclo-ligase (ADP-forming), EC 6.3.3.2
   ATP + 5-Formyltetrahydrofolate → ADP + Phosphate + 5-10-Methenyltetrahydrofolate  (cytosol)
   Genes: FNEF8-bin_25_2_._CDS_._6625

10. 5-methyltetrahydrofolate:NAD+ oxidoreductase, EC 1.5.1.20
   NAD + 5-Methyltetrahydrofolate ⇌ NADH + H+ + 5-10-Methylenetetrahydrofolate  (cytosol)
   Genes: FNEF8-bin_25_2_._CDS_._5546

Genes: FNEF8-bin_25_2_._CDS_._5546, FNEF8-bin_25_2_._CDS_._7654, FNEF8-bin_25_2_._CDS_._1814, FNEF8-bin_25_2_._CDS_._6625, FNEF8-bin_25_2_._CDS_._8768, FNEF8-bin_25_2_._CDS_._7031, FNEF8-bin_25_2_._CDS_._6599, FNEF8-bin_25_2_._CDS_._6792

Subsystem: One carbon pool by folate